AGORA2 Eisenbergiella nov ERR2221178: Purine catabolism
Organism: Eisenbergiella nov ERR2221178
8 reactions and 6 genes.

1. 5aizc decarboxylase (5AIZCDC), EC 4.1.1.21
   5-amino-1-(5-phospho-D-ribosyl)imidazole-4-carboxylate + H+ => 5-amino-1-(5-phospho-D-ribosyl)imidazole + CO2  (cytosol)
   Genes: (unknown gene and ERR2221178.contigs.RAST.CDS.1491) or ERR2221178.contigs.RAST.CDS.1491

2. adenosine hydrolase (ADNUC), EC 3.2.2.8
   Adenosine + H2O => Adenine + D-ribose  (cytosol)
   Genes: ERR2221178.contigs.RAST.CDS.6546 or ERR2221178.contigs.RAST.CDS.3857

3. Purine-Nucleoside Phosphorylase (Deoxyadenosine) (PUNP2), EC 2.4.2.1
   2-deoxyadenosine + phosphate <=> 2-Deoxy-D-ribose 1-phosphate + Adenine  (cytosol)
   Genes: ERR2221178.contigs.RAST.CDS.1482 or ERR2221178.contigs.RAST.CDS.5785

4. Purine-Nucleoside Phosphorylase (Deoxyguanosine) (PUNP4), EC 2.4.2.1, 2.4.2.4
   Deoxyguanosine + phosphate <=> 2-Deoxy-D-ribose 1-phosphate + Guanine  (cytosol)
   Genes: ERR2221178.contigs.RAST.CDS.1482 or ERR2221178.contigs.RAST.CDS.5785

5. Purine-Nucleoside Phosphorylase (Deoxyinosine) (PUNP6), EC 2.4.2.1, 2.4.2.4
   Deoxyinosine + phosphate <=> 2-Deoxy-D-ribose 1-phosphate + Hypoxanthine  (cytosol)
   Genes: ERR2221178.contigs.RAST.CDS.5785 or ERR2221178.contigs.RAST.CDS.1482

6. Purine-Nucleoside Phosphorylase (Inosine) (PUNP5), EC 2.4.2.1, 2.4.2.15
   Inosine + phosphate <=> Hypoxanthine + alpha-D-Ribose 1-phosphate  (cytosol)
   Genes: ERR2221178.contigs.RAST.CDS.5785 or ERR2221178.contigs.RAST.CDS.1482

7. Purine-Nucleoside Phosphorylase (Guanosine) (PUNP3), EC 2.4.2.1, 2.4.2.15
   Guanosine + phosphate <=> Guanine + alpha-D-Ribose 1-phosphate  (cytosol)
   Genes: ERR2221178.contigs.RAST.CDS.1482 or ERR2221178.contigs.RAST.CDS.5785

8. Xanthine phosphoribosyltransferase, reversible (XPPTr), EC 2.4.2.22, 2.4.2.8
   Diphosphate + Xanthosine 5-phosphate <=> 5-Phospho-alpha-D-ribose 1-diphosphate + Xanthine  (cytosol)
   Genes: ERR2221178.contigs.RAST.CDS.2537